Glycine, serine and threonine metabolism in Sporomusa ovata
Subsystem of 2378.0 (lanl/friendlyNets), a genome-scale metabolic model of Sporomusa ovata. It holds 19 reactions and 34 genes.
The model file names no subsystems; reactions are grouped by the subsystem or pathway that their identifiers have in BiGG, VMH, KEGG or MetaCyc, so a group may be only a fragment of its pathway.

1. ATP:L-aspartate 4-phosphotransferase, EC 2.7.2.4
   ATP + L-Aspartate ⇌ 4-Phospho-L-aspartate + ADP  (cytosol)
   Genes: WP_021170197.1 or WP_021167646.1

2. L-Aspartate-4-semialdehyde:NADP+ oxidoreductase (phosphorylating), EC 1.2.1.11
   NADPH + H+ + 4-Phospho-L-aspartate → NADP + Phosphate + L-Aspartate4-semialdehyde  (cytosol)
   Genes: WP_021167645.1

3. L-Homoserine:NAD+ oxidoreductase, EC 1.1.1.3
   L-Homoserine + NAD ⇌ NADH + H+ + L-Aspartate4-semialdehyde  (cytosol)
   Genes: WP_021170352.1

4. L-Homoserine:NADP+ oxidoreductase, EC 1.1.1.3
   NADP + L-Homoserine ⇌ NADPH + H+ + L-Aspartate4-semialdehyde  (cytosol)
   Genes: WP_021170352.1

5. ATP:(R)-glycerate 3-phosphotransferase, EC 2.7.1.31
   Glycerate + ATP → 3-Phosphoglycerate + ADP + H+  (cytosol)
   Genes: WP_021171031.1

6. 3-Phospho-D-glycerate:NAD+ 2-oxidoreductase, EC 1.1.1.95
   NAD + 3-Phosphoglycerate ⇌ 3-Phosphonooxypyruvate + NADH + H+  (cytosol)
   Genes: WP_021170297.1 or WP_021170916.1 or WP_021168557.1 or WP_021171386.1 or WP_021170813.1

7. 3-Phosphoserine:2-oxoglutarate aminotransferase, EC 2.6.1.52
   phosphoserine + 2-Oxoglutarate ⇌ L-Glutamate + 3-Phosphonooxypyruvate  (cytosol)
   Genes: WP_021167855.1

8. ATP:L-homoserine O-phosphotransferase, EC 2.7.1.39
   ATP + L-Homoserine → O-Phospho-L-homoserine + ADP + H+  (cytosol)
   Genes: WP_021170353.1

9. O-phospho-L-homoserine phosphate-lyase (adding water;L-threonine-forming), EC 4.2.3.1, 4.2.99.2
   H2O + O-Phospho-L-homoserine → Phosphate + L-Threonine  (cytosol)
   Genes: WP_021170701.1

10. L-threonine ammonia-lyase (2-oxobutanoate-forming), EC 4.3.1.19
   L-Threonine → 2-Oxobutyrate + NH3  (cytosol)
   Genes: WP_021168173.1 or WP_021169511.1

11. L-threonine acetaldehyde-lyase (glycine-forming), EC 4.1.2.5
   L-Threonine ⇌ Glycine + Acetaldehyde  (cytosol)
   Genes: WP_021170943.1

12. 5,10-Methylenetetrahydrofolate:glycine hydroxymethyltransferase, EC 2.1.2.1
   H2O + Glycine + 5-10-Methylenetetrahydrofolate ⇌ Tetrahydrofolate + L-Serine  (cytosol)
   Genes: WP_021169362.1

13. L-serine ammonia-lyase, EC 4.2.1.13, 4.3.1.17, 4.3.1.19
   L-Serine → NH3 + Pyruvate  (cytosol)
   Genes: WP_021168173.1 or WP_021169511.1 or (WP_021167284.1 and WP_021167285.1)

14. L-serine hydro-lyase [adding 1-C-(indol-3-yl)glycerol 3-phosphate; L-tryptophan and glyceraldehyde-3-phosphate-forming], EC 4.2.1.20
   L-Serine + Indoleglycerol phosphate → H2O + L-Tryptophan + Glyceraldehyde3-phosphate  (cytosol)
   Genes: WP_021170290.1 and WP_152524038.1

15. L-serine hydro-lyase (adding homocysteine; L-cystathionine-forming), EC 4.2.1.22
   L-Serine + Homocysteine → H2O + (2R)-2-azaniumyl-4-{[(2R)-2-azaniumyl-2-carboxylatoethyl]sulfanyl}butanoate  (cytosol)

16. S-aminomethyldihydrolipoylprotein:(6S)-tetrahydrofolate aminomethyltransferase (ammonia-forming), EC 2.1.2.10
   Tetrahydrofolate + S-Aminomethyldihydrolipoylprotein → Dihydrolipolprotein + NH3 + 5-10-Methylenetetrahydrofolate  (cytosol)
   Genes: (WP_021171453.1 or WP_021171002.1 or WP_021167006.1) and (WP_021170983.1 or WP_021171003.1)

17. glycine:lipoylprotein oxidoreductase (decarboxylating and acceptor-aminomethylating), EC 1.4.4.2
   Lipoylprotein + Glycine + H+ → S-Aminomethyldihydrolipoylprotein + CO2  (cytosol)
   Genes: WP_021171001.1 or WP_021167007.1 or WP_021167008.1 or WP_021171000.1

18. L-Allothreonine acetaldehyde-lyase, EC 4.1.2.48, 4.1.2.49, 4.1.2.5
   L-Allothreonine ⇌ Glycine + Acetaldehyde  (cytosol)
   Genes: WP_021170943.1

19. choline dehydrogenase, EC 1.1.1.1
   NAD + Choline ⇌ Betaine aldehyde + NADH + H+  (cytosol)
   Genes: WP_021166993.1 or WP_021168998.1 or WP_021168999.1 or WP_021166680.1